A KEGG organism pathway
Organism: Bradyrhizobium sp. ORS 278 (Prokaryotes > Bacteria > Alphaproteobacteria > Bradyrhizobium)
Derived from the reference map by orthology, which does not show that the pathway is active here.

Reaction sequence 1
1. L-Aspartate => Iminoaspartate. L-Aspartate + Oxygen <=> Iminoaspartate + Hydrogen peroxide (R00481, EC 1.4.3.16). Catalysed by L-aspartate oxidase: nadB (BRADO2036), nadB (BRADO4530).
2. Iminoaspartate => Quinolinate. Quinolinate + 2 H2O + Orthophosphate <=> Iminoaspartate + Glycerone phosphate (R04292, EC 2.5.1.72). Catalysed by quinolinate synthase: nadA (BRADO4531).
3. Quinolinate => Nicotinate D-ribonucleotide. Nicotinate D-ribonucleotide + Diphosphate + CO2 <=> Quinolinate + 5-Phospho-alpha-D-ribose 1-diphosphate (R03348, EC 2.4.2.19). Catalysed by nicotinate-nucleotide pyrophosphorylase (carboxylating): nadC (BRADO4529).
4. Nicotinate D-ribonucleotide <=> Deamino-NAD+. ATP + Nicotinate D-ribonucleotide <=> Diphosphate + Deamino-NAD+ (R03005, EC 2.7.7.18). Catalysed by nicotinate-nucleotide adenylyltransferase: BRADO0429.
5. Deamino-NAD+ => NAD+. ATP + Deamino-NAD+ + Ammonia <=> AMP + Diphosphate + NAD+ (R00189, EC 6.3.1.5). Catalysed by NAD+ synthase: BRADO4702. Alternatively: ATP + Deamino-NAD+ + L-Glutamine + H2O <=> AMP + Diphosphate + NAD+ + L-Glutamate (R00257, EC 6.3.5.1). Catalysed by NAD+ synthase (glutamine-hydrolysing): nadE (BRADO6555).

Reaction sequence 2 (genes listed for only part of it)
1. Nicotinate => 6-Hydroxynicotinate. Nicotinate + H2O + 2 Ferricytochrome <=> 6-Hydroxynicotinate + 2 Ferrocytochrome + 2 H+ (R09473, EC 1.17.2.1). Catalysed by nicotinate dehydrogenase subunit A: BRADO2115, BRADO3161; nicotinate dehydrogenase subunit B: BRADO2114, BRADO3160.
2. 6-Hydroxynicotinate => 2,5-Dihydroxypyridine. Reaction R08764. No gene is listed for this step.
3. 2,5-Dihydroxypyridine => N-Formylmaleamic acid. 2,5-Dihydroxypyridine + Oxygen <=> N-Formylmaleamic acid (R09125, EC 1.13.11.9). Catalysed by 2,5-dihydroxypyridine 5,6-dioxygenase: BRADO2312.
4. N-Formylmaleamic acid => Maleamate. Reaction R09126. No gene is listed for this step.
5. Maleamate => Maleic acid. Reaction R03540. No gene is listed for this step.
6. Maleic acid <=> Fumarate (R01087, EC 5.2.1.1). Catalysed by maleate isomerase: Conserved hypothetical protein (BRADO1491).

Further reactions
- Succinate semialdehyde => Succinate. Succinate semialdehyde + NAD+ + H2O <=> Succinate + NADH + H+ (R00713, EC 1.2.1.16). Catalysed by succinate-semialdehyde dehydrogenase / glutarate-semialdehyde dehydrogenase: gabD (BRADO0028).
- Succinate semialdehyde => Succinate. Succinate semialdehyde + NADP+ + H2O <=> Succinate + NADPH + H+ (R00714, EC 1.2.1.16, 1.2.1.79). Catalysed by succinate-semialdehyde dehydrogenase / glutarate-semialdehyde dehydrogenase: gabD.
- 6-Hydroxynicotinate => 6-Oxo-1,4,5,6-tetrahydronicotinate. 6-Hydroxynicotinate + Reduced ferredoxin <=> 6-Oxo-1,4,5,6-tetrahydronicotinate + Oxidized ferredoxin (R03164, EC 1.3.7.1). Catalysed by 6-hydroxynicotinate reductase: BRADO2116.
- 6-Oxo-1,4,5,6-tetrahydronicotinate => 2-Formylglutarate. 6-Oxo-1,4,5,6-tetrahydronicotinate + 2 H2O <=> 2-Formylglutarate + Ammonia (R07984, EC 3.5.2.18). Catalysed by enamidase: conserved hypothetical protein (BRADO2124).
- Nicotinate D-ribonucleotide <=> Nicotinate. Nicotinate D-ribonucleotide + Diphosphate + ADP + Orthophosphate <=> Nicotinate + 5-Phospho-alpha-D-ribose 1-diphosphate + ATP + H2O + H+ (R01724, EC 6.3.4.21). Catalysed by nicotinate phosphoribosyltransferase: pncB (BRADO0323).
- Nicotinate D-ribonucleotide => Nicotinate D-ribonucleoside. Nicotinate D-ribonucleotide + H2O <=> Nicotinate D-ribonucleoside + Orthophosphate (R03346, EC 3.1.3.5). Catalysed by 5'-nucleotidase: BRADO2166; 5'/3'-nucleotidase: surE (BRADO4042).
- Deamino-NAD+ => Nicotinate D-ribonucleotide. Deamino-NAD+ + H2O <=> AMP + Nicotinate D-ribonucleotide (R03004, EC 3.6.1.22, 3.6.1.9). Catalysed by NAD+ diphosphatase: BRADO0761; nucleoside triphosphate diphosphatase: BRADO3851.
- Nicotinamide => Nicotinate. Nicotinamide + H2O <=> Nicotinate + Ammonia (R01268, EC 3.5.1.19). Catalysed by nicotinamidase/pyrazinamidase: pncA (BRADO2106).
- NAD+ => Nicotinamide D-ribonucleotide. NAD+ + H2O <=> AMP + Nicotinamide D-ribonucleotide (R00103, EC 3.6.1.22, 3.6.1.9). Catalysed by NAD+ diphosphatase: BRADO0761; nucleoside triphosphate diphosphatase: BRADO3851.
- Nicotinamide D-ribonucleotide <=> NAD+. ATP + Nicotinamide D-ribonucleotide <=> Diphosphate + NAD+ (R00137, EC 2.7.7.18). Catalysed by nicotinate-nucleotide adenylyltransferase: BRADO0429.
- NAD+ => NADP+. ATP + NAD+ <=> ADP + NADP+ (R00104, EC 2.7.1.23). Catalysed by NAD+ kinase: BRADO2990.
- NAD+ => Nicotinamide. NAD+ + Histone N6-acetyl-L-lysine + H2O <=> Nicotinamide + Histone-L-lysine + O-Acetyl-ADP-ribose + H+ (R10633, EC 2.3.1.286). Catalysed by NAD-dependent protein deacetylase/lipoamidase: BRADO3672.
- NAD+ => Nicotinamide. NAD+ + Protein N6-acetyl-L-lysine + H2O <=> Nicotinamide + Protein lysine + O-Acetyl-ADP-ribose + H+ (R10634, EC 2.3.1.286). Catalysed by NAD-dependent protein deacetylase/lipoamidase: BRADO3672.
- NAD+ <=> NADP+. NADPH + NAD+ + H+ <=> NADP+ + NADH + H+ (R13176, EC 7.1.1.1). Catalysed by proton-translocating NAD(P)+ transhydrogenase subunit alpha: pntA2 (BRADO1196), pntA2 (BRADO1197); proton-translocating NAD(P)+ transhydrogenase subunit beta: pntB (BRADO1198).
- Nicotinamide D-ribonucleotide => Nicotinate D-ribonucleotide. Nicotinamide D-ribonucleotide + H2O <=> Nicotinate D-ribonucleotide + Ammonia (R02322, EC 3.5.1.42). Catalysed by nicotinamide-nucleotide amidase: conserved hypothetical protein (BRADO3870).
- Nicotinamide D-ribonucleotide => Nicotinamide-beta-riboside. Nicotinamide D-ribonucleotide + H2O <=> Nicotinamide-beta-riboside + Orthophosphate (R02323, EC 3.1.3.5). Catalysed by 5'-nucleotidase: BRADO2166; 5'/3'-nucleotidase: surE.

This pathway is Nicotinate and nicotinamide metabolism - Bradyrhizobium sp. ORS 278.
KEGG pathway bra00760
Class: Metabolism > Metabolism of cofactors and vitamins

Modules complete in this genome
- NAD biosynthesis, aspartate => quinolinate => NAD (M00115)
